A KEGG organism pathway
Organism: Picosynechococcus sp. PCC 73109 (Prokaryotes > Bacteria > Cyanobacteriota > Picosynechococcus)
The steps and any description are KEGG's general ones. This genome's genes are matched to them by orthology.
Only part of this genome's gene assignments is listed here.

Reactions
  alpha-Aminopropiononitrile => Alanine. alpha-Aminopropiononitrile + 2 H2O <=> Alanine + Ammonia (R03542, EC 3.5.5.1). Catalysed by nitrilase: AWQ23_03470.
  gamma-Amino-gamma-cyanobutanoate => Glutamate. gamma-Amino-gamma-cyanobutanoate + 2 H2O <=> Glutamate + Ammonia (R01887, EC 3.5.5.1). Catalysed by nitrilase: AWQ23_03470.
  L-Asparagine => L-Aspartate. L-Asparagine + H2O <=> L-Aspartate + Ammonia (R00485, EC 3.5.1.1). Catalysed by L-asparaginase: AWQ23_05610; L-asparaginase / beta-aspartyl-peptidase: AWQ23_04275.
  3-Cyano-L-alanine => gamma-Glutamyl-beta-cyanoalanine. 3-Cyano-L-alanine + L-Glutamate <=> gamma-Glutamyl-beta-cyanoalanine + H2O (R03970, EC 2.3.2.2). Catalysed by gamma-glutamyltranspeptidase / glutathione hydrolase: AWQ23_15260.
  3-Aminopropiononitrile => gamma-Glutamyl-beta-aminopropiononitrile. 3-Aminopropiononitrile + L-Glutamate <=> gamma-Glutamyl-beta-aminopropiononitrile + H2O (R03971, EC 2.3.2.2). Catalysed by gamma-glutamyltranspeptidase / glutathione hydrolase: AWQ23_15260.
  Dhurrin => (S)-4-Hydroxymandelonitrile. Dhurrin + H2O <=> (S)-4-Hydroxymandelonitrile + beta-D-Glucose (R10035, EC 3.2.1.21). Catalysed by beta-glucosidase: AWQ23_00510.
  Glycine <=> L-Serine. 5,10-Methylenetetrahydrofolate + Glycine + H2O <=> Tetrahydrofolate + L-Serine (R00945, EC 2.1.2.1). Catalysed by glycine hydroxymethyltransferase: glyA (AWQ23_12110).
  Prunasin => Mandelonitrile. Prunasin + H2O <=> Mandelonitrile + D-Glucose (R02558, EC 3.2.1.21). Catalysed by beta-glucosidase: AWQ23_00510.
  Amygdalin => Prunasin. Prunasin + D-Glucose <=> Amygdalin + H2O (R02985, EC 3.2.1.21). Catalysed by beta-glucosidase: AWQ23_00510.
  Lotaustralin => (2R)-2-Hydroxy-2-methylbutanenitrile. Lotaustralin + H2O <=> (2R)-2-Hydroxy-2-methylbutanenitrile + beta-D-Glucose (R10039, EC 3.2.1.21). Catalysed by beta-glucosidase: AWQ23_00510.
  Linamarin => Acetone cyanohydrin. Linamarin + H2O <=> Acetone cyanohydrin + beta-D-Glucose (R10040, EC 3.2.1.21). Catalysed by beta-glucosidase: AWQ23_00510.

Name of this pathway: Cyanoamino acid metabolism - Picosynechococcus sp. PCC 73109
KEGG pathway syv00460
Class: Metabolism > Metabolism of other amino acids
